Valine, leucine and isoleucine degradation in Sulfuricurvum kujiense DSM 16994
Subsystem of KBase model GCF_000183725.1, a genome-scale metabolic model of Sulfuricurvum kujiense DSM 16994. It holds 3 reactions and 1 gene.
The model file names no subsystems; reactions are grouped by the subsystem or pathway that their identifiers have in BiGG, VMH, KEGG or MetaCyc, so a group may be only a fragment of its pathway.

1. L-Isoleucine:2-oxoglutarate aminotransferase, EC 2.6.1.42
   2-Oxoglutarate + L-Isoleucine <=> L-Glutamate + 3MOP  (cytosol)
   Genes: SULKU_RS01180

2. L-Valine:2-oxoglutarate aminotransferase, EC 2.6.1.42, 2.6.1.6
   2-Oxoglutarate + L-Valine <=> L-Glutamate + 3-Methyl-2-oxobutanoate  (cytosol)
   Genes: SULKU_RS01180

3. L-Leucine:2-oxoglutarate aminotransferase, EC 2.6.1.42, 2.6.1.6, 2.6.1.67
   2-Oxoglutarate + L-Leucine <=> L-Glutamate + 4MOP  (cytosol)
   Genes: SULKU_RS01180